Pathway: Peptidoglycan biosynthesis - Streptococcus agalactiae CJB111
KEGG pathway sagj00550
Organism: Streptococcus agalactiae CJB111 (Prokaryotes > Bacteria > Bacilli > Streptococcus)
Derived from the reference map by orthology, which does not show that the pathway is active here.
Class: Metabolism > Glycan biosynthesis and metabolism

## Reactions
UDP-N-acetyl-alpha-D-glucosamine => UDP-N-acetyl-3-(1-carboxyvinyl)-D-glucosamine. Phosphoenolpyruvate + UDP-N-acetyl-alpha-D-glucosamine <=> UDP-N-acetyl-3-(1-carboxyvinyl)-D-glucosamine + Orthophosphate (R00660, EC 2.5.1.7). Catalysed by UDP-N-acetylglucosamine 1-carboxyvinyltransferase: murA (ID870_04955), ID870_05070.
UDP-N-acetyl-3-(1-carboxyvinyl)-D-glucosamine => UDP-N-acetylmuramate. UDP-N-acetylmuramate + NAD+ <=> UDP-N-acetyl-3-(1-carboxyvinyl)-D-glucosamine + NADH + H+ (R03191, EC 1.3.1.98). Catalysed by UDP-N-acetylmuramate dehydrogenase: murB (ID870_03825).
UDP-N-acetylmuramate => UDP-N-acetylmuramoyl-L-alanine. ATP + UDP-N-acetylmuramate + L-Alanine <=> ADP + Orthophosphate + UDP-N-acetylmuramoyl-L-alanine (R03193, EC 6.3.2.8). Catalysed by UDP-N-acetylmuramate--alanine ligase: ID870_01640.
UDP-N-acetylmuramoyl-L-alanine => UDP-N-acetylmuramoyl-L-alanyl-D-glutamate. ATP + UDP-N-acetylmuramoyl-L-alanine + D-Glutamate <=> ADP + Orthophosphate + UDP-N-acetylmuramoyl-L-alanyl-D-glutamate (R02783, EC 6.3.2.9). Catalysed by UDP-N-acetylmuramoylalanine--D-glutamate ligase: ID870_06890.
UDP-N-acetylmuramoyl-L-alanyl-D-glutamate => UDP-N-acetylmuramoyl-L-alanyl-gamma-D-glutamyl-L-lysine. ATP + UDP-N-acetylmuramoyl-L-alanyl-D-glutamate + L-Lysine <=> ADP + Orthophosphate + UDP-N-acetylmuramoyl-L-alanyl-gamma-D-glutamyl-L-lysine (R02786, EC 6.3.2.7). Catalysed by UDP-N-acetylmuramoyl-L-alanyl-D-glutamate-L-lysine ligase: ID870_02680.
UDP-N-acetylmuramoyl-L-alanyl-gamma-D-glutamyl-L-lysine + D-Alanyl-D-alanine => UDPMurNAc(oyl-L-Ala-D-gamma-Glu-L-Lys-D-Ala-D-Ala). ATP + UDP-N-acetylmuramoyl-L-alanyl-gamma-D-glutamyl-L-lysine + D-Alanyl-D-alanine <=> ADP + Orthophosphate + UDPMurNAc(oyl-L-Ala-D-gamma-Glu-L-Lys-D-Ala-D-Ala) (R04573, EC 6.3.2.10). Catalysed by UDP-N-acetylmuramoyl-tripeptide--D-alanyl-D-alanine ligase: ID870_05440.
UDPMurNAc(oyl-L-Ala-D-gamma-Glu-L-Lys-D-Ala-D-Ala) + di-trans,poly-cis-Undecaprenyl phosphate => MurAc(oyl-L-Ala-D-gamma-Glu-L-Lys-D-Ala-D-Ala)-diphospho-undecaprenol. UDPMurNAc(oyl-L-Ala-D-gamma-Glu-L-Lys-D-Ala-D-Ala) + di-trans,poly-cis-Undecaprenyl phosphate <=> UMP + MurAc(oyl-L-Ala-D-gamma-Glu-L-Lys-D-Ala-D-Ala)-diphospho-undecaprenol (R05629, EC 2.7.8.13). Catalysed by phospho-N-acetylmuramoyl-pentapeptide-transferase: ID870_07905.
MurAc(oyl-L-Ala-D-gamma-Glu-L-Lys-D-Ala-D-Ala)-diphospho-undecaprenol => Undecaprenyl-diphospho-N-acetylmuramoyl-(N-acetylglucosamine)-L-alanyl-gamma-D-glutamyl-L-lysyl-D-alanyl-D-alanine. MurAc(oyl-L-Ala-D-gamma-Glu-L-Lys-D-Ala-D-Ala)-diphospho-undecaprenol + UDP-N-acetyl-alpha-D-glucosamine <=> Undecaprenyl-diphospho-N-acetylmuramoyl-(N-acetylglucosamine)-L-alanyl-gamma-D-glutamyl-L-lysyl-D-alanyl-D-alanine + UDP (R05662, EC 2.4.1.227). Catalysed by UDP-N-acetylglucosamine--N-acetylmuramyl-(pentapeptide) pyrophosphoryl-undecaprenol N-acetylglucosamine transferase: ID870_06885.
Undecaprenyl-diphospho-N-acetylmuramoyl-(N-acetylglucosamine)-L-alanyl-gamma-D-glutamyl-L-lysyl-D-alanyl-D-alanine => Undecaprenyl-diphospho-N-acetylmuramoyl-(N-acetylglucosamine)-L-alanyl-D-isoglutaminyl-L-lysyl-D-alanyl-D-alanine. ATP + Undecaprenyl-diphospho-N-acetylmuramoyl-(N-acetylglucosamine)-L-alanyl-gamma-D-glutamyl-L-lysyl-D-alanyl-D-alanine + Ammonia <=> ADP + Orthophosphate + Undecaprenyl-diphospho-N-acetylmuramoyl-(N-acetylglucosamine)-L-alanyl-D-isoglutaminyl-L-lysyl-D-alanyl-D-alanine (R05030, EC 6.3.5.13). Catalysed by lipid II isoglutaminyl synthase (glutamine-hydrolysing): ID870_04870; lipid II isoglutaminyl synthase (glutamine-hydrolysing): ID870_04865.
Undecaprenyl-diphospho-N-acetylmuramoyl-(N-acetylglucosamine)-L-alanyl-gamma-D-glutamyl-L-lysyl-D-alanyl-D-alanine => Undecaprenyl-diphospho-N-acetylmuramoyl-(N-acetylglucosamine)-L-alanyl-gamma-D-glutamyl-L-lysyl-(L-alanyl)-D-alanyl-D-alanine. L-Alanyl-tRNA + Undecaprenyl-diphospho-N-acetylmuramoyl-(N-acetylglucosamine)-L-alanyl-gamma-D-glutamyl-L-lysyl-D-alanyl-D-alanine <=> tRNA(Ala) + Undecaprenyl-diphospho-N-acetylmuramoyl-(N-acetylglucosamine)-L-alanyl-gamma-D-glutamyl-L-lysyl-(L-alanyl)-D-alanyl-D-alanine (R08779, EC 2.3.2.10). Catalysed by serine/alanine adding enzyme: ID870_06720, ID870_06725.
Undecaprenyl-diphospho-N-acetylmuramoyl-(N-acetylglucosamine)-L-alanyl-gamma-D-glutamyl-L-lysyl-(L-alanyl)-D-alanyl-D-alanine => Undecaprenyl-diphospho-N-acetylmuramoyl-(N-acetylglucosamine)-L-alanyl-gamma-D-glutamyl-L-lysyl-(L-alanyl-L-alanyl)-D-alanyl-D-alanine. L-Alanyl-tRNA + Undecaprenyl-diphospho-N-acetylmuramoyl-(N-acetylglucosamine)-L-alanyl-gamma-D-glutamyl-L-lysyl-(L-alanyl)-D-alanyl-D-alanine <=> tRNA(Ala) + Undecaprenyl-diphospho-N-acetylmuramoyl-(N-acetylglucosamine)-L-alanyl-gamma-D-glutamyl-L-lysyl-(L-alanyl-L-alanyl)-D-alanyl-D-alanine (R08780, EC 2.3.2.-). Catalysed by alanine adding enzyme: ID870_02900, ID870_06730.
UDP-N-acetylmuramoyl-L-alanyl-gamma-D-glutamyl-meso-2,6-diaminopimelate + D-Alanyl-D-alanine => UDP-N-acetylmuramoyl-L-alanyl-D-glutamyl-6-carboxy-L-lysyl-D-alanyl-D-alanine. ATP + UDP-N-acetylmuramoyl-L-alanyl-gamma-D-glutamyl-meso-2,6-diaminopimelate + D-Alanyl-D-alanine <=> ADP + Orthophosphate + UDP-N-acetylmuramoyl-L-alanyl-D-glutamyl-6-carboxy-L-lysyl-D-alanyl-D-alanine (R04617, EC 6.3.2.10). Catalysed by UDP-N-acetylmuramoyl-tripeptide--D-alanyl-D-alanine ligase: ID870_05440.
UDP-N-acetylmuramoyl-L-alanyl-D-glutamyl-6-carboxy-L-lysyl-D-alanyl-D-alanine + di-trans,poly-cis-Undecaprenyl phosphate => Undecaprenyl-diphospho-N-acetylmuramoyl-L-alanyl-D-glutamyl-meso-2,6-diaminopimeloyl-D-alanyl-D-alanine. UDP-N-acetylmuramoyl-L-alanyl-D-glutamyl-6-carboxy-L-lysyl-D-alanyl-D-alanine + di-trans,poly-cis-Undecaprenyl phosphate <=> UMP + Undecaprenyl-diphospho-N-acetylmuramoyl-L-alanyl-D-glutamyl-meso-2,6-diaminopimeloyl-D-alanyl-D-alanine (R05630, EC 2.7.8.13). Catalysed by phospho-N-acetylmuramoyl-pentapeptide-transferase: ID870_07905.
Undecaprenyl-diphospho-N-acetylmuramoyl-L-alanyl-D-glutamyl-meso-2,6-diaminopimeloyl-D-alanyl-D-alanine => Undecaprenyl-diphospho-N-acetylmuramoyl-(N-acetylglucosamine)-L-alanyl-D-glutamyl-meso-2,6-diaminopimeloyl-D-alanyl-D-alanine. Undecaprenyl-diphospho-N-acetylmuramoyl-L-alanyl-D-glutamyl-meso-2,6-diaminopimeloyl-D-alanyl-D-alanine + UDP-N-acetyl-alpha-D-glucosamine <=> Undecaprenyl-diphospho-N-acetylmuramoyl-(N-acetylglucosamine)-L-alanyl-D-glutamyl-meso-2,6-diaminopimeloyl-D-alanyl-D-alanine + UDP (R05032, EC 2.4.1.227). Catalysed by UDP-N-acetylglucosamine--N-acetylmuramyl-(pentapeptide) pyrophosphoryl-undecaprenol N-acetylglucosamine transferase: ID870_06885.
UDP-N-acetyl-3-(1-carboxyvinyl)-D-glucosamine => UDP-N-acetylmuramate. UDP-N-acetylmuramate + NADP+ <=> UDP-N-acetyl-3-(1-carboxyvinyl)-D-glucosamine + NADPH + H+ (R03192, EC 1.3.1.98). Catalysed by UDP-N-acetylmuramate dehydrogenase: murB.
D-Alanine <=> D-Alanyl-D-alanine. ATP + 2 D-Alanine <=> ADP + Orthophosphate + D-Alanyl-D-alanine (R01150, EC 6.3.2.4). Catalysed by D-alanine-D-alanine ligase: ID870_05445.
di-trans,poly-cis-Undecaprenol => di-trans,poly-cis-Undecaprenyl phosphate. ATP + di-trans,poly-cis-Undecaprenol <=> ADP + di-trans,poly-cis-Undecaprenyl phosphate (R05626, EC 2.7.1.66). Catalysed by undecaprenol kinase: ID870_02150.
trans,trans-Farnesyl diphosphate => di-trans,poly-cis-Undecaprenyl diphosphate. trans,trans-Farnesyl diphosphate + 8 Isopentenyl diphosphate <=> di-trans,poly-cis-Undecaprenyl diphosphate + 8 Diphosphate (R06447, EC 2.5.1.31). Catalysed by undecaprenyl diphosphate synthase: ID870_00360.
di-trans,poly-cis-Undecaprenyl diphosphate => di-trans,poly-cis-Undecaprenyl phosphate. di-trans,poly-cis-Undecaprenyl diphosphate + H2O <=> di-trans,poly-cis-Undecaprenyl phosphate + Orthophosphate (R05627, EC 3.6.1.27). Catalysed by undecaprenyl-diphosphatase: ID870_08755.

## Other genes on the map
ID870_07855: penicillin-binding protein [K05366; EC 2.4.99.28, 3.4.16.4]
ID870_10375: penicillin-binding protein [K12555; EC 2.4.99.28, 3.4.16.4]
ID870_05475: FtsW/RodA/SpoVE family cell cycle protein [K03588; EC 2.4.99.28]
ID870_06480: rod shape-determining protein RodA [K05837; EC 2.4.99.28]
ID870_08710: D-alanyl-D-alanine carboxypeptidase [K07258; EC 3.4.16.4]
ID870_02895: SH3 domain-containing protein [K07260; EC 3.4.17.14]
ID870_08980: D-alanyl-D-alanine carboxypeptidase family protein [K07260; EC 3.4.17.14]
ID870_08625: penicillin-binding protein [K03693]
ID870_05455: penicillin-binding protein 2 [K00687]
ID870_07910: penicillin-binding protein [K12556]
